Glycolysis/gluconeogenesis in Staphylococcus aureus M0780
Subsystem of AGORA2 Staphylococcus aureus M0780, a genome-scale metabolic model of Staphylococcus aureus M0780, version 2.01. It holds 33 reactions and 33 genes.

1. 6-phospho-beta-glucosidase (6PHBG), EC 3.2.1.86
   Water + Salicin 6-phosphate → 2-(Hydroxymethyl)phenol + D-Glucose 6-phosphate  (cytosol)
   Genes: U3G_RS05105

2. alpha-D-Glucose 6-phosphate ketol-isomerase (G6PI), EC 5.3.1.9
   D-Glucose 6-phosphate ⇌ beta-D-glucose 6-phosphate  (cytosol)
   Genes: U3G_RS08235

3. beta-D-Glucose 6-phosphate ketol-isomerase (G6PI3), EC 5.3.1.9
   beta-D-glucose 6-phosphate ⇌ D-Fructose 6-phosphate  (cytosol)
   Genes: U3G_RS08235

4. Phosphofructokinase (PFK), EC 2.7.1.11
   ATP + D-Fructose 6-phosphate → ADP + D-Fructose 1,6-bisphosphate + proton  (cytosol)
   Genes: 1158697.3.1571_22.peg

5. Fructose-Bisphosphate Aldolase (FBA), EC 4.1.2.13
   D-Fructose 1,6-bisphosphate ⇌ Dihydroxyacetone phosphate + Glyceraldehyde 3-phosphate  (cytosol)
   Genes: 1158697.3.2038_5.peg or 1158697.3.2511_4.peg

6. Triose-Phosphate Isomerase (TPI), EC 5.3.1.1
   Dihydroxyacetone phosphate ⇌ Glyceraldehyde 3-phosphate  (cytosol)
   Genes: 1158697.3.695_45.peg

7. Glyceraldehyde-3-Phosphate Dehydrogenase (GAPD), EC 1.2.1.12, 1.2.1.59
   Glyceraldehyde 3-phosphate + Nicotinamide adenine dinucleotide + hydrogenphosphate ⇌ 3-Phospho-D-glyceroyl phosphate + proton + Nicotinamide adenine dinucleotide - reduced  (cytosol)

8. Acylphosphatase (ACYP), EC 3.6.1.7
   3-Phospho-D-glyceroyl phosphate + Water → 3-Phospho-D-glycerate + proton + hydrogenphosphate  (cytosol)
   Genes: U3G_RS10420

9. Phosphoglycerate Kinase (PGK), EC 2.7.2.3
   3-Phospho-D-glycerate + ATP ⇌ 3-Phospho-D-glyceroyl phosphate + ADP  (cytosol)
   Genes: 1158697.3.694_30.peg

10. D-Glyceraldehyde-3-phosphate:NADP+ oxidoreductase(phosphorylating) (GAPD_NADP), EC 1.2.1.13, 1.2.1.59
   Glyceraldehyde 3-phosphate + Nicotinamide adenine dinucleotide phosphate + hydrogenphosphate ⇌ 3-Phospho-D-glyceroyl phosphate + proton + Nicotinamide adenine dinucleotide phosphate - reduced  (cytosol)
   Genes: 1158697.3.1560_15.peg or 1158697.3.1856_12.peg

11. Phosphoglycerate Mutase (PGM), EC 5.4.2.1, 5.4.2.11, 5.4.2.12
   D-Glycerate 2-phosphate ⇌ 3-Phospho-D-glycerate  (cytosol)
   Genes: 1158697.3.2326_33.peg or 1158697.3.696_34.peg

12. Fructose-Bisphosphatase (FBP), EC 3.1.3.11
   D-Fructose 1,6-bisphosphate + Water → D-Fructose 6-phosphate + hydrogenphosphate  (cytosol)
   Genes: 1158697.3.2419_9.peg

13. Glucose-6-Phosphate Isomerase (PGI), EC 5.3.1.9
   D-Glucose 6-phosphate ⇌ D-Fructose 6-phosphate  (cytosol)
   Genes: 1158697.3.834_27.peg

14. Phosphoglucomutase (PGMT), EC 5.4.2.2, 5.4.2.5, 5.4.2.8
   D-Glucose 1-phosphate ⇌ D-Glucose 6-phosphate  (cytosol)

15. Salicin 6 phosphate glucohydrolase (6PHBG2), EC 3.2.1.86
   Water + Salicin 6-phosphate → 2-(Hydroxymethyl)phenol + beta-D-glucose 6-phosphate  (cytosol)
   Genes: U3G_RS05105

16. Arbutin 6-phosphate glucohydrolase (AB6PGH), EC 3.2.1.86
   Arbutin 6-phosphate + Water → D-Glucose 6-phosphate + Hydroquinone  (cytosol)
   Genes: U3G_RS05105

17. Arbutin 6-phosphate glucohydrolase (AB6PGH2), EC 3.2.1.86
   Arbutin 6-phosphate + Water → beta-D-glucose 6-phosphate + Hydroquinone  (cytosol)
   Genes: U3G_RS05105

18. alcohol dehydrogenase (ethanol) (ALCD2x), EC 1.1.1.1, 1.1.1.71
   Ethanol + Nicotinamide adenine dinucleotide ⇌ Acetaldehyde + proton + Nicotinamide adenine dinucleotide - reduced  (cytosol)
   Genes: U3G_RS06710 or U3G_RS04530

19. Aldehyde Dehydrogenase (Acetaldehyde, NAD) (ALDD2x), EC 1.2.1.3, 1.2.1.5
   Acetaldehyde + Water + Nicotinamide adenine dinucleotide → Acetate + 2 proton + Nicotinamide adenine dinucleotide - reduced  (cytosol)
   Genes: U3G_RS13425 or U3G_RS14305

20. Acetyl Coenzyme A Synthetase (ACS), EC 6.2.1.1
   Acetate + ATP + Coenzyme A → Acetyl-CoA + AMP + Diphosphate  (cytosol)
   Genes: U3G_RS12000

21. pyruvate dehydrogenase (dihydrolipoamide) reversible (PDHbr), EC 2.3.1.12
   S-Acetyldihydrolipoamide + Coenzyme A ⇌ Acetyl-CoA + dihydrolipoamide  (cytosol)
   Genes: U3G_RS08885

22. pyruvate dehydrogenase (dihydrolipoamide dehydrogenase) (PDHc), EC 1.8.1.4
   dihydrolipoamide + Nicotinamide adenine dinucleotide → proton + lipoamide + Nicotinamide adenine dinucleotide - reduced  (cytosol)
   Genes: U3G_RS10960 or U3G_RS08890 or U3G_RS06655

23. Thiamin diphosphate carboxylase (THMPPC)
   Acetaldehyde + Thiamine diphosphate ⇌ Hydroxy ethyl Thiamin diphosphate  (cytosol)
   Genes: U3G_RS04720

24. aldehyde dehydrogenase D glyceraldehyde NAD (ALDD8x)
   D-Glyceraldehyde + Water + Nicotinamide adenine dinucleotide → D-glycerate + 2 proton + Nicotinamide adenine dinucleotide - reduced  (cytosol)
   Genes: U3G_RS13425 or U3G_RS14305

25. 6-phospho-beta-glucosidase (BGLA1), EC 3.2.1.86
   6-Phospho-beta-D-glucosyl-(1,4)-D-glucose + Water → D-Glucose 6-phosphate + D-glucose  (cytosol)
   Genes: U3G_RS05105

26. aldose 1-epimerase (glucose), reversible (GALM1r), EC 5.1.3.3
   beta D-glucose ⇌ D-glucose  (cytosol)
   Genes: U3G_RS15370

27. Hexokinase (D-Glucose:ATP) (HEX1), EC 2.7.1.1, 2.7.1.2
   ATP + D-glucose → ADP + D-Glucose 6-phosphate + proton  (cytosol)
   Genes: U3G_RS11100

28. Enolase (ENO), EC 4.2.1.11
   D-Glycerate 2-phosphate ⇌ Water + Phosphoenolpyruvate  (cytosol)
   Genes: 1158697.3.697_3.peg

29. Pyruvate Kinase (PYK), EC 2.7.1.40
   ADP + proton + Phosphoenolpyruvate → ATP + Pyruvate  (cytosol)
   Genes: 1158697.3.1570_36.peg

30. L-Lactate Dehydrogenase (LDH_L), EC 1.1.1.27
   L-lactate + Nicotinamide adenine dinucleotide ⇌ proton + Nicotinamide adenine dinucleotide - reduced + Pyruvate  (cytosol)
   Genes: U3G_RS04980 or U3G_RS16665

31. fructose-1-phosphate kinase (FRUK), EC 2.7.1.56
   ATP + D-Fructose 1-phosphate → ADP + D-Fructose 1,6-bisphosphate + proton  (cytosol)
   Genes: U3G_RS14675 and U3G_RS07170

32. ATPD-glucose 6-phosphotransferase (HEXb), EC 2.7.1.1
   ATP + beta D-glucose → ADP + beta-D-glucose 6-phosphate + proton  (cytosol)
   Genes: U3G_RS11100

33. Phosphofructokinase (PFK_2), EC 2.7.1.11
   ATP + D-Tagatose 6-phosphate → ADP + proton + D-Tagatose 1,6-biphosphate  (cytosol)
   Genes: (U3G_RS14675 and U3G_RS07170) or U3G_RS11830

Genes: U3G_RS05105, U3G_RS12000, U3G_RS10420, U3G_RS06710, U3G_RS04530, U3G_RS13425, U3G_RS14305, 1158697.3.697_3.peg, 1158697.3.2038_5.peg, 1158697.3.2511_4.peg, 1158697.3.2419_9.peg, U3G_RS14675, U3G_RS07170, U3G_RS08235, U3G_RS15370, 1158697.3.1560_15.peg, 1158697.3.1856_12.peg, U3G_RS11100, U3G_RS04980, U3G_RS16665, U3G_RS08885, U3G_RS10960, U3G_RS08890, U3G_RS06655, 1158697.3.1571_22.peg, U3G_RS11830, 1158697.3.834_27.peg, 1158697.3.694_30.peg, 1158697.3.2326_33.peg, 1158697.3.696_34.peg, 1158697.3.1570_36.peg, U3G_RS04720, 1158697.3.695_45.peg